4-aminobutanoate degradation II in an organism or community that the file does not name
Subsystem of bsubtilis (hollowjellyfish0405/GEM-Analysis-gapseq-AlphaGEM-Zebrafish), a genome-scale metabolic model of an organism or community that the file does not name. It holds 3 reactions and 11 genes.

- 2-Oxoglutarate + beta-Alanine <-> L-Glutamate + 3-Oxopropanoate in the cytosol. beta-alanine:2-oxoglutarate aminotransferase (EC 2.6.1.19), encoded by sp_P33189_P33189 or sp_P94427_P94427.
- 2-Oxoglutarate + GABA <-> L-Glutamate + 4-Oxobutanoate in the cytosol. 4-Aminobutanoate:2-oxoglutarate aminotransferase (EC 2.6.1.19), encoded by sp_P94427_P94427.
- H2O + NADP + 4-Oxobutanoate -> 2 H+ + NADPH + Succinate in the cytosol. Succinate-semialdehyde:NADP+ oxidoreductase (EC 1.2.1.79), encoded by sp_O06478_O06478 or sp_O34660_O34660 or sp_P39634_P39634 or sp_P42236_P42236 or sp_P42412_P42412 or sp_P71016_P71016 or sp_P94358_P94358 or sp_P94391_P94391 or sp_P94428_P94428.

Genes: sp_O06478_O06478, sp_O34660_O34660, sp_P39634_P39634, sp_P42236_P42236, sp_P42412_P42412, sp_P71016_P71016, sp_P94358_P94358, sp_P94391_P94391, sp_P94428_P94428, sp_P33189_P33189, sp_P94427_P94427